A KEGG organism pathway
Organism: Christiangramia fulva (Prokaryotes > Bacteria > Bacteroidota > Christiangramia)
Projected from a reference pathway through KEGG orthologs, so not all of it need apply to this organism.

## Reactions
Catechol => 2-Hydroxymuconate semialdehyde. Catechol + Oxygen <=> 2-Hydroxymuconate semialdehyde (R00816, EC 1.13.11.2). Catalysed by catechol 2,3-dioxygenase: C7S20_14365.
4-Hydroxy-2-oxopentanoate => Pyruvate + Acetaldehyde. Acetaldehyde + Pyruvate <=> 4-Hydroxy-2-oxopentanoate (R00750, EC 4.1.3.39). Catalysed by 4-hydroxy 2-oxovalerate aldolase: C7S20_17390.
4-Methylcatechol => 2-Hydroxy-5-methyl-cis,cis-muconic semialdehyde. 4-Methylcatechol + Oxygen <=> 2-Hydroxy-5-methyl-cis,cis-muconic semialdehyde (R05295, EC 1.13.11.2). Catalysed by catechol 2,3-dioxygenase: C7S20_14365.
trans-Cinnamate => cis-3-(3-Carboxyethenyl)-3,5-cyclohexadiene-1,2-diol. trans-Cinnamate + Oxygen + NADH + H+ <=> cis-3-(3-Carboxyethenyl)-3,5-cyclohexadiene-1,2-diol + NAD+ (R06783, EC 1.14.12.19). Catalysed by 3-phenylpropionate/trans-cinnamate dioxygenase ferredoxin reductase component: C7S20_03930.
2-Hydroxy-6-ketononatrienedioate => 2-Hydroxy-2,4-pentadienoate. 2-Hydroxy-6-ketononatrienedioate + H2O <=> 2-Hydroxy-2,4-pentadienoate + Fumarate (R06789, EC 3.7.1.14). Catalysed by 2-hydroxy-6-oxonona-2,4-dienedioate hydrolase: C7S20_01825.
Succinate + 2-Hydroxy-2,4-pentadienoate => 2-Hydroxy-6-oxonona-2,4-diene-1,9-dioate. 2-Hydroxy-2,4-pentadienoate + Succinate <=> 2-Hydroxy-6-oxonona-2,4-diene-1,9-dioate + H2O (R02603, EC 3.7.1.14). Catalysed by 2-hydroxy-6-oxonona-2,4-dienedioate hydrolase: C7S20_01825.
2,3-Dihydroxytoluene => 2-Hydroxy-6-keto-2,4-heptadienoate. 2,3-Dihydroxytoluene + Oxygen <=> 2-Hydroxy-6-keto-2,4-heptadienoate (R04089, EC 1.13.11.2). Catalysed by catechol 2,3-dioxygenase: C7S20_14365.
epsilon-Caprolactone => 6-Hydroxyhexanoic acid. epsilon-Caprolactone + H2O <=> 6-Hydroxyhexanoic acid (R03751, EC 3.1.1.17). Catalysed by gluconolactonase: C7S20_16275.
6-Hydroxyhexanoic acid => Adipate semialdehyde. 6-Hydroxyhexanoic acid + NADP+ <=> Adipate semialdehyde + NADPH + H+ (R05231, EC 1.1.1.2). Catalysed by alcohol dehydrogenase (NADP+): C7S20_16460.
3-Vinylcatechol => 2-Hydroxy-6-oxoocta-2,4,7-trienoate. 3-Vinylcatechol + Oxygen <=> 2-Hydroxy-6-oxoocta-2,4,7-trienoate (R05404, EC 1.13.11.2). Catalysed by catechol 2,3-dioxygenase: C7S20_14365.
Phenylpropanoate => cis-3-(Carboxy-ethyl)-3,5-cyclo-hexadiene-1,2-diol. Phenylpropanoate + Oxygen + NADH + H+ <=> cis-3-(Carboxy-ethyl)-3,5-cyclo-hexadiene-1,2-diol + NAD+ (R06782, EC 1.14.12.19). Catalysed by 3-phenylpropionate/trans-cinnamate dioxygenase ferredoxin reductase component: C7S20_03930.
1-Hydroxymethylnaphthalene => 1-Naphthaldehyde. 1-Hydroxymethylnaphthalene + NAD+ <=> 1-Naphthaldehyde + NADH + H+ (R06917, EC 1.1.1.1). Catalysed by alcohol dehydrogenase, propanol-preferring: C7S20_10030.
(2-Naphthyl)methanol => 2-Naphthaldehyde. (2-Naphthyl)methanol + NAD+ <=> 2-Naphthaldehyde + NADH + H+ (R06927, EC 1.1.1.1). Catalysed by alcohol dehydrogenase, propanol-preferring: C7S20_10030.

Name of this pathway: Degradation of aromatic compounds - Christiangramia fulva
KEGG pathway grs01220
Class: Pathway map

Microorganisms are known to be capable of degrading diverse chemical substances including man-made chemicals in the environment that are mostly aromatic compounds. This diagram illustrates combination patterns of reaction modules for biodegradation of aromatic compounds, consisting of three main types of ring dihydroxylation modules, followed by meta- or ortho-cleavage modules, together with an optional preprocessing module for converting methyl group to carboxyl group on the aromatic ring.
